bin27_SPAdes_re-assembly_contigs.fa_assembly.RAST.mdl (vicru93/Community-scale-metabolic-modelling-in-AD): Streptomycin biosynthesis
Organism: an organism or community that the file does not name
6 reactions and 13 genes.
The model file names no subsystems; reactions are grouped by the subsystem or pathway that their identifiers have in BiGG, VMH, KEGG or MetaCyc, so a group may be only a fragment of its pathway.

1. dTTP:alpha-D-glucose-1-phosphate thymidylyltransferase, EC 2.7.7.24
   Glucose-1-phosphate + TTP -> PPi + dTDPglucose  (cytosol)
   Genes: bin27_SPAdes_re-assembly_contigs.fa_assembly.RAST.CDS.2172 and bin27_SPAdes_re-assembly_contigs.fa_assembly.RAST.CDS.2172_mRNA

2. dTDPglucose 4,6-hydro-lyase, EC 4.2.1.46
   dTDPglucose -> H2O + dTDP-4-oxo-6-deoxy-D-glucose  (cytosol)
   Genes: bin27_SPAdes_re-assembly_contigs.fa_assembly.RAST.CDS.2171 and bin27_SPAdes_re-assembly_contigs.fa_assembly.RAST.CDS.3099_mRNA and bin27_SPAdes_re-assembly_contigs.fa_assembly.RAST.CDS.2171_mRNA and bin27_SPAdes_re-assembly_contigs.fa_assembly.RAST.CDS.3099

3. dTDP-4-dehydro-6-deoxy-D-glucose 3,5-epimerase, EC 5.1.3.13
   dTDP-4-oxo-6-deoxy-D-glucose <-> dTDP-4-oxo-L-rhamnose  (cytosol)
   Genes: bin27_SPAdes_re-assembly_contigs.fa_assembly.RAST.CDS.280 and bin27_SPAdes_re-assembly_contigs.fa_assembly.RAST.CDS.280_mRNA

4. dTDP-6-deoxy-L-mannose:NADP+ 4-oxidoreductase, EC 1.1.1.133
   NADP + dTDP-rhamnose <-> NADPH + H+ + dTDP-4-oxo-L-rhamnose  (cytosol)
   Genes: bin27_SPAdes_re-assembly_contigs.fa_assembly.RAST.CDS.2170_mRNA and bin27_SPAdes_re-assembly_contigs.fa_assembly.RAST.CDS.2170

5. 1D-myo-inositol-3-phosphate lyase (isomerizing), EC 5.5.1.4
   D-glucose-6-phosphate <-> Inositol 3-phosphate  (cytosol)
   Genes: bin27_SPAdes_re-assembly_contigs.fa_assembly.RAST.CDS.812_mRNA and bin27_SPAdes_re-assembly_contigs.fa_assembly.RAST.CDS.812

6. 1D-myo-Inositol 3-phosphate phosphohydrolase, EC 3.1.3.25
   H2O + Inositol 3-phosphate -> Phosphate + L-Inositol  (cytosol)
   Genes: bin27_SPAdes_re-assembly_contigs.fa_assembly.RAST.CDS.230